# Phosphatidylcholine Biosynthesis PC(20:3(5Z,8Z,11Z)/18:1(9Z)) (SMP0014657, PW015528)

Organism: Homo sapiens
Category: Metabolic

## Description
Phosphatidylcholines (PC) are a class of phospholipids that incorporate a phosphocholine headgroup into a diacylglycerol backbone. They are the most abundant phospholipid in eukaryotic cell membranes and has both structural and signalling roles. In eukaryotes, there exist two phosphatidylcholine biosynthesis pathways: the Kennedy pathway and the methylation pathway. The Kennedy pathway begins with the direct phosphorylation of free choline into phosphocholine followed by conversion into CDP-choline and subsequently phosphatidylcholine. It is the major synthesis route in animals. The methylation pathway involves the 3 successive methylations of phosphatidylethanolamine to form phosphatidylcholine. The first reaction of the Kennedy pathway involves the cytosol-localized enzyme choline/ethanolamine kinase catalyzing the conversion of choline into phosphocholine. Second, choline-phosphate cytidylyltransferase, localized to the endoplasmic reticulum membrane, catalyzes the conversion of phosphocholine to CDP-choline. Last, choline/ethanolaminephosphotransferase catalyzes phosphatidylcholine biosynthesis from CDP-choline. It requires either magnesium or manganese ions as cofactors. A parallel Kennedy pathway forms phosphatidylethanolamine from ethanolamine - the only difference being a different enzyme, ethanolamine-phosphate cytidylyltransferase, catalyzing the second step. Phosphatidylethanolamine is also synthesized from phosphatidylserine in the mitochondrial membrane by phosphatidylserine decarboxylase. Phosphatidylethanolamine funnels into the methylation pathway in which phosphatidylethanolamine N-methyltransferase (PEMT) then catalyzes three sequential N-methylation steps to convert phosphatidylethanolamine to phosphatidylcholine. PEMT uses S-adenosyl-L-methionine as a methyl donor.

## Reactions
1. Ethanolamine + Adenosine triphosphate => Adenosine diphosphate + Hydrogen Ion + O-Phosphoethanolamine; catalysed by Choline kinase alpha (CHKA); EC 2.7.1.82
2. Cytidine triphosphate + O-Phosphoethanolamine => CDP-Ethanolamine + Pyrophosphate; catalysed by Ethanolamine-phosphate cytidylyltransferase (PCYT2); EC 2.7.7.14
3. CDP-Ethanolamine + DG(20:3(5Z,8Z,11Z)/18:1(9Z)/0:0) => Cytidine monophosphate + PE(20:3(5Z,8Z,11Z)/18:1(9Z)); catalysed by Choline/ethanolaminephosphotransferase 1 (CEPT1)
4. PE(20:3(5Z,8Z,11Z)/18:1(9Z)) + S-Adenosylmethionine => S-Adenosylhomocysteine + PE-NMe(20:3(5Z,8Z,11Z)/18:1(9Z)); catalysed by Phosphatidylethanolamine N-methyltransferase (PEMT)
5. PE-NMe(20:3(5Z,8Z,11Z)/18:1(9Z)) + S-Adenosylmethionine => S-Adenosylhomocysteine + PE-NMe2(20:3(5Z,8Z,11Z)/18:1(9Z)); catalysed by Phosphatidylethanolamine N-methyltransferase (PEMT); EC 2.1.1.71
6. S-Adenosylmethionine + PE-NMe2(20:3(5Z,8Z,11Z)/18:1(9Z)) => S-Adenosylhomocysteine + PC(20:3(5Z,8Z,11Z)/18:1(9Z)); catalysed by Phosphatidylethanolamine N-methyltransferase (PEMT); EC 2.1.1.71
7. Choline + Adenosine triphosphate => Adenosine diphosphate + Phosphorylcholine; catalysed by Choline kinase alpha (CHKA)
8. Cytidine triphosphate + Phosphorylcholine => CDP-Choline + Pyrophosphate; catalysed by Choline-phosphate cytidylyltransferase A (PCYT1A); EC 2.7.7.15
9. CDP-Choline + DG(20:3(5Z,8Z,11Z)/18:1(9Z)/0:0) => Cytidine monophosphate + Hydrogen Ion + PC(20:3(5Z,8Z,11Z)/18:1(9Z)); catalysed by Choline/ethanolaminephosphotransferase 1 (CEPT1)
10. PS(20:3(5Z,8Z,11Z)/18:1(9Z)) => PE(20:3(5Z,8Z,11Z)/18:1(9Z)) + Carbon dioxide; catalysed by Phosphatidylserine decarboxylase proenzyme (PISD)

## Proteins
Phosphatidylethanolamine N-methyltransferase (PEMT, Q9UBM1); Phosphatidylserine decarboxylase proenzyme (PISD, Q9UG56); Ethanolamine-phosphate cytidylyltransferase (PCYT2, Q99447); Choline/ethanolaminephosphotransferase 1 (CEPT1, Q9Y6K0); Choline kinase alpha (CHKA, P35790); Choline-phosphate cytidylyltransferase A (PCYT1A, P49585)

## Metabolites
Adenosine diphosphate; Adenosine triphosphate; CDP-Choline; CDP-Ethanolamine; Carbon dioxide; Choline; Cytidine monophosphate; Cytidine triphosphate; DG(20:3(5Z,8Z,11Z)/18:1(9Z)/0:0); Ethanolamine; Hydrogen Ion; O-Phosphoethanolamine; PC(20:3(5Z,8Z,11Z)/18:1(9Z)); PE(20:3(5Z,8Z,11Z)/18:1(9Z)); PE-NMe(20:3(5Z,8Z,11Z)/18:1(9Z)); PE-NMe2(20:3(5Z,8Z,11Z)/18:1(9Z)); PS(20:3(5Z,8Z,11Z)/18:1(9Z)); Phosphorylcholine; Pyrophosphate; S-Adenosylhomocysteine; S-Adenosylmethionine

## References
PMID 19915674, PMID 22791820, PMID 10893425, PMID 24387990, PMID 24387991, PMID 7918629, PMID 9083101, PMID 14702039